AGORA 1.03 Eubacterium desmolans ATCC 43058: Glyoxylate and dicarboxylate metabolism
Organism: Eubacterium desmolans ATCC 43058
7 reactions and 9 genes.

- carbon dioxide + glycolaldehyde -> proton + 3-hydroxypyruvate in the cytosol. Glycoaldehyde:CO2 ligase, encoded by g.241166.CDS.416.
- 3-hydroxypyruvate <-> 2-Hydroxy-3-oxopropanoate in the cytosol. hydroxypyruvate isomerase (EC 5.3.1.22), encoded by g.241166.CDS.1180 or g.241166.CDS.2333.
- 2-Hydroxy-3-oxopropanoate + proton + Nicotinamide adenine dinucleotide - reduced <-> D-glycerate + Nicotinamide adenine dinucleotide in the cytosol. tartronate semialdehyde reductase (EC 1.1.1, 1.1.1.60), encoded by g.241166.CDS.1220 or g.241166.CDS.1220.
- ATP + D-glycerate -> D-Glycerate 2-phosphate + ADP + proton in the cytosol. Glycerate Kinase (EC 2.7.1.165, 2.7.1.31), encoded by g.241166.CDS.2507.
- 2-Hydroxy-3-oxopropanoate + proton + Nicotinamide adenine dinucleotide phosphate - reduced -> D-glycerate + Nicotinamide adenine dinucleotide phosphate in the cytosol. tartronate semialdehyde reductase, NADP, encoded by g.241166.CDS.1220 or g.241166.CDS.1220.
- 2-phosphonatoglycolate(3-) + Water -> glycolate + hydrogenphosphate in the cytosol. Phosphoglycolate Phosphatase (EC 3.1.3.18), encoded by g.241166.CDS.2337 or g.241166.CDS.2638.
- L-tartrate -> Water + Oxaloacetate in the cytosol. L(+)-tartrate dehydratase (EC 4.2.1.32), encoded by g.241166.CDS.544 or g.241166.CDS.1755.